DNA replication - Mesomycoplasma hyopneumoniae 7448
KEGG pathway mhp03030
Organism: Mesomycoplasma hyopneumoniae 7448 (Prokaryotes > Bacteria > Mycoplasmatota > Mesomycoplasma)
Derived from the reference map by orthology, which does not show that the pathway is active here.
Only part of this genome's gene assignments is listed here.
Class: Genetic Information Processing > Replication and repair

[Genes]
lig (MHP7448_0266): DNA ligase (NAD+) [K01972; EC 6.5.1.2]
dnaB (MHP7448_0644): replicative DNA helicase [K02314; EC 5.6.2.3]
dnaG (MHP7448_0059): DNA primase [K02316; EC 2.7.7.101]
dnaE (MHP7448_0582): DNA polymerase III subunit alpha [K02337; EC 2.7.7.7]
dnaN (MHP7448_0002): DNA polymerase III subunit beta [K02338; EC 2.7.7.7]
dnaX (MHP7448_0256): DNA polymerase III subunit gamma/tau [K02343; EC 2.7.7.7]
rnhB (MHP7448_0593): ribonuclease HII [K03470; EC 3.1.26.4]
polC (MHP7448_0532): DNA polymerase III subunit alpha, Gram-positive type [K03763; EC 2.7.7.7]
